One subsystem of AGORA2 Escherichia coli LCT EC106, a genome-scale metabolic model of Escherichia coli LCT EC106, version 2.01: 571 reactions and 113 genes.

reaction | equation | compartment | EC | gene rule | PMID
Demand for ATP, Cytosolic | ATP + H2O => ADP + H+ + phosphate | cytosol | - | - | -
DNA replication | => DNA replication | cytosol | - | UW5_RS0117475 and (UW5_RS0116965 or WP_000059109.1) and unknown gene and (UW5_RS0102765 or WP_001281253.1) and UW5_RS0124210 and unknown genes and UW5_RS0121560 and (WP_001304419.1 or UW5_RS0107475) and UW5_RS0100485 and unknown gene and (WP_000761839.1 or UW5_RS0121755 or WP_000918851.1) and UW5_RS0121475 and UW5_RS0116960 and (UW5_RS0111805 or WP_000126681.1) and UW5_RS0118175 and unknown gene and UW5_RS0118755 and unknown gene and (UW5_RS0116950 or WP_001298010.1) and UW5_RS0103570 and UW5_RS0114715 | -
Protein biosynthesis | => Protein biosynthesis | cytosol | - | UW5_RS0122940 and UW5_RS0109510 and (UW5_RS0123535 or UW5_RS0122835) and UW5_RS0116505 and UW5_RS0122300 and UW5_RS0122930 and UW5_RS0122915 and UW5_RS0121750 and UW5_RS0122480 and UW5_RS0122295 and UW5_RS0103520 and UW5_RS0122890 and UW5_RS0122885 and UW5_RS0122880 and UW5_RS0122910 and UW5_RS0116510 and UW5_RS0110315 and UW5_RS0119970 and UW5_RS0124160 and UW5_RS0122945 and UW5_RS0114735 and UW5_RS0122195 and UW5_RS0122895 and UW5_RS0112570 and UW5_RS0122845 and UW5_RS0122875 and UW5_RS0122850 and UW5_RS0104415 and UW5_RS0111335 and UW5_RS0115175 and UW5_RS0122870 and UW5_RS0109495 and UW5_RS0122905 and UW5_RS0113890 and UW5_RS0110265 and UW5_RS0114990 and unknown gene and UW5_RS0120145 and UW5_RS0100740 and UW5_RS0109500 and UW5_RS0118765 and (UW5_RS0118180 or UW5_RS0123540) and UW5_RS0116970 and UW5_RS0113880 and unknown gene and UW5_RS0116145 and UW5_RS0104675 and UW5_RS0104400 and UW5_RS0112575 and UW5_RS0111340 and UW5_RS0109110 and UW5_RS0122485 and unknown gene and UW5_RS0122810 and UW5_RS0112865 and UW5_RS0103990 and UW5_RS0102090 and UW5_RS0111330 and (WP_000004425.1 or UW5_RS0122775) and unknown gene and UW5_RS0122820 and UW5_RS0122860 and UW5_RS0122830 and UW5_RS0114640 and UW5_RS0114985 and UW5_RS0122855 and UW5_RS0122900 and (UW5_RS0112210 or UW5_RS0105670) and UW5_RS0109515 and UW5_RS0122825 and UW5_RS0122920 and UW5_RS0122865 and UW5_RS0112560 and UW5_RS0116140 and UW5_RS0122925 and UW5_RS0122935 and UW5_RS0109525 | -
RNA transcription | => RNA transcription | cytosol | - | UW5_RS0111350 and unknown genes and UW5_RS0104230 and unknown gene and UW5_RS0111345 and (UW5_RS0121760 or WP_000437380.1) and UW5_RS0103215 and UW5_RS0121705 and UW5_RS0122815 and UW5_RS0104405 and (WP_000239730.1 or UW5_RS0116975) and (UW5_RS0122215 or WP_001031057.1) | -
Boundary reactions, cytosol, leaves the system: 4-Hydroxy-benzyl alcohol; 5-deoxyribose; 5-Methylthio-D-ribose; S-Adenosyl-4-methylthio-2-oxobutanoate; glycolaldehyde; Hydroquinone; Sodium; Biotin; 5-Deoxyadenosine; glycine betaine; KDO(2)-lipid IV(A) with laurate; [ThiS protein].
Boundary reactions, cytosol, both ways: 4,5-dihydroxy-2,3-pentanedione; Produced biomass; 5,6-Dimethylbenzimidazole; Sulfur; Thiocarboxy-[ThiS protein].
Boundary reactions, extracellular space, both ways: 1,5-Diaminopentane; 1-hydroxy S-ibuprofen; 1-hydroxy S-ibuprofen-glucuronide; 1-OH-midazolam-glucuronide; 1-OH-midazolam; 2-Dehydro-3-deoxy-D-gluconate; 2-Demethylmenaquinone 8; 2-hydroxy-atorvastatin-acid / ortho-hydroxy-atorvastatin acid; 2-hydroxy-atorvastatin-acyl-glucuronide; 2-hydroxy-atorvastatin-lactone / ortho-hydroxy-atorvastatin lactone; 2-hydroxy-atorvastatin-lactone-glucuronide; 2-hydroxy-S-ibuprofen; 2-hydroxy S-ibuprofen-glucuronide; 2-Hydroxyphenylacetate; 2-Oxobutanoate; 2-Hydroxycarbamazepine; 2-Hydroxy Carbamazepine Glucuronide; 2-Hydroxymetronidazole; 2-Hydroxymetronidazole Glucuronide; 3-hydroxy S-ibuprofen; 3-hydroxy S-ibuprofen-glucuronide; 3-methoxy-acetaminophen; 3-Hydroxycarbamazepine; 3-Hydroxy Carbamazepine Glucuronide; 3-Hydroxydesloratadine; 3-Hydroxydesloratadine Glucuronide; 3-Hydroxy N-Desethylamiodarone (3-Hydroxy_MDEA) (M8); 3-Hydroxy N-Desethylamiodarone Glucuronide (3-Hydroxy_MDEA_Glc) (M15); 3-Hydroxymorphinan; 3-Hydroxymorphinan O-Glucuronide; 4-Aminobutanoate; 4-Aminobenzoate; 4-Dehydroxytempol; 4-Dehydroxytempol 1-O-Glucuronide; 4-OH-midazolam-glucuronide; 4-Hydroxydiclofenac; 4-Hydroxydiclofenac Glucuronide; 4-Hydroxybenzyl Ketoprofen; 4-Hydroxybenzyl Ketoprofen Glucuronide; 4-Hydroxy Levamisole (M1); 4-Hydroxy Levamisole Glucuronide; 4-Hydroxymethamphetamine; 4-Hydroxymethamphetamine Glucuronide; 4-Hydroxypropanolol; 4-Hydroxypropranolol Glucuronide; 4-Hydroxytriazolam; 4-Hydroxy Triazolam Glucuronide; 4-Hydroxyvoriconazole; 4-Hydroxyvoriconazole Glucuronide; 4-OH-midazolam; 5-Aminosalicylic Acid (Mesalamine); 5-Fluorouracil; 5-Methyltetrahydrofolate; 5-Hydroxy-Sulfapyridine; 5-Hydroxy-Sulfapyridine-O-Glucuronide; 5-hydroxy-fluvastatin; 5-hydroxy-fluvastatin-glucuronide; 6-beta-OH-gliclazide; 6-beta-OH-gliclazide-glucuronide; 6-hydroxy-fluvastatin; 6-hydroxy-fluvastatin-glucuronide; 7-beta-OH-gliclazide; 7-beta-OH-gliclazide-glucuronide; 7-Dehydrochenodeoxycholate; 3alpha,12alpha-Dihydroxy-7-oxo-5beta-cholanate; 7-hydroxy-Efavirenz; 7-hydroxy-Efavirenz Glucuronide; 8,14-Dihydroxyefavirenz; 8,14-Dihydroxyefavirenz Glucuronide; 8-hydroxy-Efavirenz; 8-hydroxy-Efavirenz Glucuronide; chenodeoxycholate; L-cysteate(1-); N-Hydroxylated Phenacetin; N-Hydroxylated Phenacetin Glucuronide; R-6-Hydroxywarfarin; R-6-Hydroxywarfarin Glucuronate; R-7-Hydroxywarfarin; R-7-Hydroxy Warfarin Glucuronate; R-8-Hydroxywarfarin; R-8-Hydroxywarfarin Glucuronate; S-4-Hydroxywarfarin; S-4-Hydroxywarfarin Glucuronate; S-6-Hydroxywarfarin; S-6-Hydroxywarfarin Glucuronate; Acetate; N-Acetyl-5-Aminosalicylic Acid; Acetyl 4-Aminobenzoylglycine; Acetyl 4-Aminobenzoylglycine Glucuronide; Acetoacetate; Acetaldehyde; N-acetyl-D-glucosamine; N-Acetylisoniazid; acetaminophen/ paracetamol; Acetaminophen Glucuronide; Acetaminophen glucuronide; Adenosine; Adenosylcobalamin; 2-Oxoglutarate; D-alanine; L-alanine; L-alanyl-L-aspartate; L-alanyl-L-glutamine; L-alanyl-L-glutamate; L-alanylglycine; L-alanyl-L-histidine; L-alanyl-L-leucine; L-alanyl-L-threonine; Allantoin; 4-Hydroxyalprazolam; 4-Hydroxyalprazolam Glucuronide; Alpha-Hydroxyalprazolam; Alpha-Hydroxyalprazolam Glucuronide; Desmethylalfentanil (AM14); Desmethylalfentanil Glucuronide (AM14 Glucuronide); AM1c (cyclosporine); AM1c-glucuronide (cyclosporine); N-(4-Hydroxyphenyl)Propanamide (AM5); N-(4-Hydroxyphenyl)Propanamide Glucuronide (AM5 Glucuronide); Desmethylnoralfentanil (AM6); Desmethylnoralfentanil Glucuronide (AM6 Glucuronide); Amiodarone; Carboxylamiodarone (M12); Carboxylamiodarone Glucuronide (M19); Amiodarone Glucuronide (M16); 4-Aminobenzoylglycine; 4-Aminobenzoylglycine Glucuronide; Oxidation Product Of M3 M6; Amantadine M6 Glucuronide; L-arabinose; Arbutin; L-arginine; L-asparagine; L-aspartate; atorvastatin-acid; atorvastatin-acyl-glucuronide / G2; atorvastatin-ether-glucuronide -G1; atorvastatin-lactone; atorvastatin-lactone-ether-glucuronide / G3; (Bis-(P-Hydroxyphenyl)-Pyridyl-2-Methane; Bis-(P-Hydroxy-Phenyl)-Pyridyl-2-Methane Glucuronide; BILR 355; BILR M10; BILR M12; BILR M14; BILR M15; BILR M16; BILR M7; Bosentan; Bosentan Glucuronide.
Boundary reactions, extracellular space, both ways: Biotin; Butyrate; butanesulfonate; benzoate; Benzoic Acid Glucuronide; Benzamide; calcium(2+); S-carboxy ibuprofen; S-carboxy ibuprofen glucuronide; Cob(I)alamin; Cob(II)alamin; Carbamazepine; Carbamazepine Glucuronide; Cadmium; CD6168; CD6168 Glucuronide; cellobiose; L-cysteinylglycine; Chloramphenicol; Chloramphenicol 3-Glucuronide; Choline; Cholate; Citrate; Chloride; Celecoxib; Carboxycelecoxib; Carboxycelecoxib Glucuronide; Celecoxib Glucuronide; Clopidogrel Carboxylic Acid; Clopidogrel Acyl-Beta-D-Glucuronide; Carbon dioxide; Co2+; L-Carnitine; cerivastatin-M1; cerivastatin-M23; cytosine; crotonobetaine; Cu2+; cerivastatin-M1-glucuronide; cerivastatin-M23-glucuronide; Cytidine; Deaminated Amiodarone (M5); Deaminated Amiodarone Glucuronide (M14); 2-deoxyadenosine; Diclofenac; Diclofenac Acyl Glucuronide; deoxycholic acid; Deoxycytidine; Di-N-Desethylamiodarone (DDEA); Di-N-Desethylamiodarone Glucuronide Conjugate (DDEA_Glc); Desmethylastemizole; Desmethylastemozole Glucuronide; Gemcitabine; 2,2-Difluorodeoxyuridine; glycochenodeoxycholate; Deoxyguanosine; 5,6-Dihydro-5-fluorouracil; Digoxin; Digoxin 16-Glucuronide; Deoxyinosine; Deleobuvir; Deleobuvir Glucuronide; Dimethylamine; Dimethyl sulfide; Dimethyl sulfoxide; 5-O-Desmethyl Donepezil; 6-O-Desmethyldonepezil; Donepezil Metabolite M11; Donepezil Metabolite M12; Donepezil Metabolite M13; Donepezil Metabolite M14; Donepezil Metabolite M9; Etravarine Dihydroxylated (M4, M5, M6); Etravarine Dihydroxylated Glucuronide; Dihydroxyvoriconazole; Dihydroxyvoriconazole Glucuronide; 2-deoxy-D-ribose; Deoxyuridine; Dextrorphan; Dextrorphan O-Glucuronide; Efavirenz; Efavirenz Glucuronide; Eltrombopag; Eltrombopag Glucuronide (M2); Eltrombopag M3 (Glucuronide Conjugate); Eltrombopag M4 (Glucuronide Conjugate); Estradiol c; 17beta-estradiol 3-glucosiduronic acid; Estriol c; 16-Glucuronide-estriol; Estrone cytosol; estrone 3-glucosiduronic acid; Ethanolamine; ethanesulfonate; Ethanol; Ezetimibe; Ezetimibe Glucuronide; formaldehyde; 5-Fluorocytosine; Fe2+; Fe3+; Ferrichrome; Folate; Formate; D-Fructose; D-Fructuronate; L-Fucose 1-phosphate; Fumarate; fluvastatin; fluvstatin-glucuronide; des-isopropyl-dihydro-fluvastatin-tetranor; des-isopropyl-dihydro-fluvastatin-tetranor-glucuronide; D-Glucose 6-phosphate; D-Galactose; D-Galactarate; D-Galactonate; galactitol; D-Galacturonate; D-Glucosamine; gamma-butyrobetaine; glycocholate; glucuronide-conjugate of 3-methoxy-acetaminophen; D-glucose; D-gluconate; D-glucarate(2-); D-glucuronate; L-glutamine; Galantamine; Galantamine Glucuronide; L-glutamate; Glycine; Glycyl-L-asparagine; Glycyl-L-aspartate; glycine betaine; Glycerol; Glycerol 3-phosphate; glycolate; Gly-Cys; Glycyl-L-glutamine; Glycyl-L-glutamate; Glycylleucine; Glycyl-L-methionine; Glycylphenylalanine; Glycylproline; Glycyl-L-tyrosine; Gemfibrozil; Gemfibrozil 1-O-Beta-Glucuronide; Gemfibrozil M1 (4-Ring Hydroxylated Metabolite); Gemfibrozil M2 (Benzyl Alcohol Metabolite); Gemfibrozil M3 (Benzoic Acid Metabolite).
Boundary reactions, extracellular space, both ways: M3 Glucuronide; M2 Glucuronide; M1 Glucuronide; Guanosine; glucuronide-thiomethyl-acetaminophen conjugate; proton; Hydrogen; Water; Hexadecanoate (n-C16:0); hexanesulfonate; Hg2+; L-histidine; Hesperetin; Hesperetin 3,7-Diglucuronide; Hesperetin 3-O-Glucuronide (Aglycone Of Hesperidin); Hesperetin 3-O-Sulfate; Hesperetin 3-O-Glucuronide 7-Sulfate; Hesperetin 7-O-Glucuronide (Aglycone Of Hesperidin); Hesperetin 7-O-Sulfate; Hesperetin 7-O-Glucuronide 3-Sulfate; Hypoxanthine; ibuprofen-S; ibuprofen acyl glucuronide; L-Idonate; L-isoleucine; Indomethacin; Indomethacin Glucuronide; indole-3-acetate; Indole; Inosine; Indinavir; Indanyl Glucuronide M1; Isethionic acid; Isoniazid; Isosorbide 5-Mononitrate; Isosorbide 5-Mononitrate 2-Beta-D-Glucuronide; potassium; Ketoprofen (2-(3-Benzoylphenyl)Propionic Acid); Ketoprofen Glucuronide; D-lactate; L-lactate; Lactulose; Lactose; L-leucine; Losartan-E3174/ losartan-M6; Losartan; Losartan-N1-glucuronide; Losartan-M4 (glucuronide derivative); Losartan-N2-glucuronide / Losartan-M7; L-lysine; L-malate; Maltose; Maltohexaose; maltotriose; D-Mannose; D-Mannose 6-phosphate; mannotriose (beta-1,4); Midazolam; Midazolam Glucuronide; Midazolam-Glucuronide; methanol; D-Methionine; L-methionine; L-methionyl-L-alanine; L-methionine-R-sulfoxide; L-Methionine Sulfoxide; magnesium; Misonidazole; Misonidazole Glucuronide; Mn2+; D-Mannitol; 3-(n-Morpholino)Propanesulfonic Acid; Menaquinone 7; Menaquinone 8; Morphine; Morphine 3-Glucuronide; Morphine 6-Glucuronide; methanesulfonate; Metronidazole; Metronidazole Beta-D-Glucuronide; Sodium; Nicotinate; Nicotinamide; Ammonium; NMN; Nitrite; Nitrate; Nisoldipine (M5); Nisoldipine (M5) Glucuronide; Norverapamil; Norverapamil Glucuronide; O2; octadecanoate (n-C18:0); O-Desmethylepigalantamine; O-Desmethylepigalantamine Glucuronide; O-Desmethylgalantamine; O-Desmethylgalantamine Glucuronide; Etravarine Monohydroxylated (M1, M2, M3); Etravarine Monohydroxylated Glucuronide (M7); P-Hydroxyphenobarbital; Phenobarbital O-Glucuronide; Ornithine; oxalate(2-); phenylacetate; Lead; p-Cresol; L-phenylalanine; Protoheme; p-hydroxyphenylpropionic acid; 3-(3-Hydroxyphenyl)Propionate Glucuronide; Phenacetin Glucuronide; hydrogenphosphate; Pimelate; (R)-Pantothenate; Propionate; Diphosphate; Phenylpropanoate; L-proline; Probenecid; Probenecid Acyl Beta-D-Glucuronide; Prontosil; Prontosil Glucuronide; Propranolol; Propranolol Glucuronide; Paroxetine Mi; Paroxetine Mii; Paroxetine Mii Glucuronide; Paroxetine Mi Glucuronide; Putrescine; pitavastatin; pitavastatin-glucuronide; pravastatin; pravastatin glucuronide; Pyridoxamine; Pyridoxal; Pyridoxine; R406; Lactam N-Glucuronide Of R406; R529; Glucuronide R529; R788 (Fostamatinib); Regorafenib; regorafenib-N-ß-glucuronide; Repaglinide; Repaglinide Acyl-Beta-D-Glucuronide; D-ribose; Riboflavin; L-Rhamnose; SKF 104557 (N-Despropyl Ropinirole); SKF 104557 Carbamyl Glucuronide.
Boundary reactions, extracellular space, both ways: SKF 96990; SKF 96990 Glucuronide; Hydroxy Ropinirole; SKF 89124 Glucuronide; rosuvastatin; rosuvastatin-glucuronide; Salicin; Sb-611855 (Intermediate Of M3); Sb_Y (Intermediate Of M4); D-glucitol; SCH 488128; SCH 57871; SCH 57871 Glucuronide; selenate; selenite; D-serine; L-serine; Nw 1689 (N-Dealkylated Safinamide); Nw 1689 Acyl Glucuronide; Sulfathiazole; Sulfathiazole Glucuronide; Siroheme; simvastatin-acyl-glucuronide; 2-Sulfamoylacetylphenol; 2-Sulfamoylacetylphenol Glucuronide; simvastatin dihydroxy acid form; SN-38; SN38 glucuronide; sulfate; Spermidine; Sulfinpyrazone; Sulfinpyrazone Glucuronide; Sulfinpyrazone Sulfone; Sulfinpyrazone Sulfone Glucuronide; Sitagliptin; Sitagliptin M3 (Ether Glucuronide Conjugate Of A Hydroxylated Derivative); Sitagliptin M4 (N-Carbomyl Glucuronide Conjugate); Stachyose; Succinate; Sucrose; sulfoacetate; D-Tagaturonate; N-(2-Methyl-3-Chlorophenyl)-Anthranilic Acid; Taurine; taurocholate; taurochenodeoxycholate; Taurodeoxycholic acid; Troglitazone; Troglitazone Glucuronide; 5,6,7,8-Tetrahydrofolate; Thiamin; L-threonine; thiomethyl-sulphoxide-conjugate-acetaminophen; Thymidine; Tolfenamic Acid; Tolfenamic Acid 1A; Tolfenamic Acid 1B; Tolfenamic Acid 1X; Tolfenamic Acid 2; Tolfenamic Acid 2A; Tolfenamic Acid 3; Tolfenamic Acid 4; N-(2-Hydroxymethyl-3-Chlorophenyl)-Anthranilic Acid; N-(2-Hydroxymethyl-3-Chloro-4-Hydroxyphenyl)-Anthranilic Acid; N-(2-Formyl-3-Chlorophenyl) Anthranilic Acid; N-(2-Methyl-3- Chloro-4-Hydroxyphenyl)-Anthranilic Acid; Tolfenamic Acid M4A; N-(2-Methyl-3-Chloro-5-Hydroxyphenyl)-Anthranilic Acid; Tolfenamic Acid M5A; Tolfenamic Acid M5B; N-(2-Carboxy-3-Chlorophenyl)-Anthranilic Acid; N-(2-Methyl-3-Chloro-4-Metoxyphenyl)-Anthranilic Acid; Telmisartan; Telmisartan Glucuronide; trimethylamine; thiomethyl-conjugate-acetaminophen; Trimethylamine N-oxide; Tolcapone; Tolcapone N-Acetyl Amino Metabolite; Tolcapone N-Acetyl Amino Glucuronide; Tolcapone Amine Derivative; Tolcapone Amine Glucuronide; Tolcapone 3-Beta-D-Glucuronide; Tempol 1-O-Glucuronide And 4-O-Glucoside; Tempol 4-O-Glucoside; Tempol 4-O-Glucuronide; Tempol Hydroxylamine; Trehalose; L-tryptophan; thiomethyl-sulphoxide-acetaminophen-glucuronide; thiosulfate(2-); tetradecanoate (n-C14:0); L-tyrosine; uracil; Uridine; L-valine; Xanthine; xanthosine; aldehydo-D-xylose; Zinc.

Subsystem: Exchange/demand reaction